Organism: Desulfovibrio piger ATCC 29098
Category: Metabolite Pathway / Metabolic
Propagated by homology from SMP0002055

## Description
This pathway demonstrate the biosynthesis of thiazole moiety in E.coli K-12 strain and Salmonella enterica serovar Typhimurium. L-Tyrosine is generated from tyrosine biosynthesis. With S-Adenosylmethionine and NADPH, L-Tyrosine can be catalyzed into four different small molecules: 4-methylcatechol, dehydroglycine, 5'-deoxyadenosine and L-methionine as well as NADP by dehydroglycine synthase (encoded by thiH gene). Meanwhile, 1-deoxyxylulose-5-phosphate synthase (encoded by dxs gene) catalyzes pyruvic acid and D-Glyceraldehyde 3-phosphate into 1-Deoxy-D-xylulose 5-phosphate. The final reaction of the pathway is facilitated by thiazole synthase (encoded by thiG and thiH), which require a thiocarboxy-[ThiS-Protein], 1-deoxy-D-xylulose 5-phosphate and 2-iminoacetate to form 2-((2R,5Z)-2-Carboxy-4-methylthiazol-5(2H)-ylidene)ethyl phosphate for Thiamin Diphosphate Biosynthesis, as well as a ThiS sulfur-carrier protein and water.

Pathway: Thiazole Biosynthesis I (SMP0471504)